Path2Models BMID000000142183: Glyoxylate and dicarboxylate metabolism
Organism: Vibrio parahaemolyticus BB22OP
20 reactions and 29 genes.
The model assigns no subsystems; reactions are grouped by the KEGG pathway of their KEGG reaction, so a group may be only a fragment of its pathway. Arrows are two-way because the pipeline did not curate directions.

1. isocitrate hydro-lyase (cis-aconitate-forming), EC 4.2.1.3
   H2O + cis-aconitate(3-) <-> isocitrate(3-)  (intracellular)
   Genes: VPBB_1506 or VPBB_2321

2. isocitrate glyoxylate-lyase (succinate-forming), EC 4.1.3.1
   isocitrate(3-) <-> succinate(2-) + glyoxylate  (intracellular)
   Genes: VPBB_0557

3. L-Serine:glyoxylate aminotransferase, EC 2.6.1.45
   L-serine + glyoxylate <-> glycine + 3-hydroxypyruvate  (intracellular)
   Genes: VPBB_2534 or VPBB_0686 or VPBB_A0750

4. 5,10-Methylenetetrahydrofolate:glycine hydroxymethyltransferase, EC 2.1.2.1
   (6R)-5,10-methylenetetrahydrofolate + H2O + glycine <-> L-serine + (6S)-5,6,7,8-tetrahydrofolate  (intracellular)
   Genes: VPBB_0686 or VPBB_A0750 or VPBB_A0752

5. 10-Formyltetrahydrofolate amidohydrolase, EC 3.5.1.10
   H2O + 10-formyltetrahydrofolate(2-) <-> H(+) + formate + (6S)-5,6,7,8-tetrahydrofolate  (intracellular)
   Genes: VPBB_0818

6. Formate:NAD+ oxidoreductase, EC 1.2.1.2
   formate + NAD(+) <-> NADH(2-) + CO(2)  (intracellular)
   Genes: VPBB_1418 or VPBB_1419 or VPBB_1420 or VPBB_A0440

7. glycine synthase, EC 1.4.4.2, 1.8.1.4, 2.1.2.10
   glycine + (6S)-5,6,7,8-tetrahydrofolate + NAD(+) <-> NADH(2-) + CO(2) + NH4(+) + (6R)-5,10-methylenetetrahydrofolate  (intracellular)
   Genes: VPBB_A0749 or VPBB_A0752

8. (S)-malate:NAD+ oxidoreductase, EC 1.1.1.299, 1.1.1.37, 1.1.1.38
   H(+) + NADH(2-) + oxaloacetate <-> NAD(+) + (S)-malate  (intracellular)
   Genes: VPBB_0334

9. acetyl-CoA:glyoxylate C-acetyltransferase (thioester-hydrolysing, carboxymethyl-forming), EC 2.3.3.9, 4.1.3.2
   H2O + acetyl-CoA(4-) + glyoxylate <-> H(+) + CoA + (S)-malate  (intracellular)
   Genes: VPBB_0556

10. L-Glutamate:ammonia ligase (ADP-forming), EC 6.3.1.2
   H(+) + L-glutamine zwitterion + ADP + phosphate <-> NH4(+) + ATP + L-glutamate  (intracellular)
   Genes: VPBB_0111 or VPBB_2443

11. Glycine:2-oxoglutarate aminotransferase, EC 2.6.1.4, 2.6.1.44
   2-oxoglutarate + glycine <-> glyoxylate + L-glutamate  (intracellular)
   Genes: VPBB_2534

12. 4-hydroxy-2-oxoglutarate glyoxylate-lyase (pyruvate-forming), EC 4.1.1.3, 4.1.2.14, 4.1.3.16
   pyruvate + glyoxylate <-> 4-hydroxy-2-oxoglutarate(2-)  (intracellular)
   Genes: VPBB_0060 or VPBB_A0076

13. citrate hydro-lyase (cis-aconitate-forming), EC 4.2.1.3, 4.2.1.4
   H2O + cis-aconitate(3-) <-> citrate  (intracellular)
   Genes: VPBB_1506 or VPBB_2321

14. acetyl-CoA:oxaloacetate C-acetyltransferase (thioester-hydrolysing), EC 2.3.3.1, 2.3.3.3, 4.1.3.7
   H2O + acetyl-CoA(4-) + oxaloacetate <-> H(+) + CoA + citrate  (intracellular)
   Genes: VPBB_0799

15. Acetyl-CoA:acetyl-CoA C-acetyltransferase, EC 2.3.1.16, 2.3.1.9
   CoA + acetoacetyl-CoA(4-) <-> 2 acetyl-CoA(4-)  (intracellular)
   Genes: VPBB_A0566 or VPBB_A1026 or VPBB_A1104

16. ATP:(R)-glycerate 3-phosphotransferase, EC 2.7.1.31
   H(+) + 3-phospho-D-glycerate + ADP <-> D-glycerate + ATP  (intracellular)
   Genes: VPBB_A0108

17. 2-Phosphoglycolate phosphohydrolase, EC 3.1.3.18
   H2O + 2-phosphonatoglycolate(3-) <-> glycolate + phosphate  (intracellular)
   Genes: VPBB_2656

18. (R)-3-Hydroxybutanoyl-CoA:NADP+ oxidoreductase, EC 1.1.1.36
   H(+) + acetoacetyl-CoA(4-) + NADPH <-> (R)-3-hydroxybutanoyl-CoA(4-) + NADP(+)  (intracellular)
   Genes: VPBB_A1105

19. D-Ribulose 1,5-bisphosphate oxygenase, EC 4.1.1.-, 4.1.1.39
   2 H(+) + 3-phospho-D-glycerate + 2-phosphonatoglycolate(3-) <-> D-ribulose 1,5-bisphosphate(4-) + dioxygen  (intracellular)
   Genes: VPBB_A0966

20. hydrogen-peroxide:hydrogen-peroxide oxidoreductase, EC 1.11.1.21, 1.11.1.6
   2 H2O + dioxygen <-> 2 hydrogen peroxide  (intracellular)
   Genes: VPBB_A0285 or VPBB_A1291

Genes: VPBB_1506, VPBB_2321, VPBB_0799, VPBB_0334, VPBB_A0566, VPBB_A1026, VPBB_A1104, VPBB_0111, VPBB_2443, VPBB_A0108, VPBB_2534, VPBB_0686, VPBB_A0750, VPBB_A0752, VPBB_0556, VPBB_0060, VPBB_A0076, VPBB_0557, VPBB_0818, VPBB_1418, VPBB_1419, VPBB_1420, VPBB_A0440, VPBB_2656, VPBB_A1105, VPBB_A0749, VPBB_A0285, VPBB_A1291, VPBB_A0966